One subsystem of AGORA2 Streptococcus mutans TCI 145, a genome-scale metabolic model of Streptococcus mutans TCI 145, version 2.01: 18 reactions.

1. Chorismate pyruvate lyase, EC 4.1.3.40
   chorismate => 4-hydroxybenzoate + Pyruvate  (cytosol)
   MetaNetX MNXR1161

2. Hydroxybenzoate octaprenyltransferase, EC 2.5.1.39
   4-hydroxybenzoate + all-trans-Octaprenyl diphosphate => 3-Octaprenyl-4-hydroxybenzoate + Diphosphate  (cytosol)
   MetaNetX MNXR55621

3. Octaprenyl-hydroxybenzoate decarboxylase, EC 4.1.1.-
   3-Octaprenyl-4-hydroxybenzoate + H+ => 2-Octaprenylphenol + CO2  (cytosol)
   MetaNetX MNXR3978

4. 2-Octaprenylphenol hydroxylase (anaerobic)
   2-Octaprenylphenol + 2 ATP + 3 H2O + NAD+ => 2-Octaprenyl-6-hydroxyphenol + 2 ADP + 3 H+ + NADH + 2 phosphate  (cytosol)
   MetaNetX MNXR3981

5. 2-octaprenyl-6-hydroxyphenol methylase, EC 2.1.1.222, 2.1.1.64
   2-Octaprenyl-6-hydroxyphenol + S-Adenosyl-L-methionine => 2-Octaprenyl-6-methoxyphenol + S-Adenosyl-L-homocysteine + H+  (cytosol)
   MetaNetX MNXR3953

6. 2-octaprenyl-6-methoxyphenol hydroxylase (anaerobic), EC 1.14.13.-
   2-Octaprenyl-6-methoxyphenol + 2 ATP + 3 H2O + NAD+ => 2-Octaprenyl-6-methoxy-1,4-benzoquinol + 2 ADP + 3 H+ + NADH + 2 phosphate  (cytosol)

7. 2-Octaprenyl-6-methoxy-benzoquinol methylase, EC 2.1.1.201
   2-Octaprenyl-6-methoxy-1,4-benzoquinol + S-Adenosyl-L-methionine => 2-Octaprenyl-3-methyl-6-methoxy- 1,4-benzoquinol + S-Adenosyl-L-homocysteine + H+  (cytosol)
   MetaNetX MNXR69584

8. 2-Octaprenyl-3-methyl-6-methoxy-1,4-benzoquinol hydroxylase (anaerobic), EC 1.14.13.-
   2-Octaprenyl-3-methyl-6-methoxy- 1,4-benzoquinol + 2 ATP + 3 H2O + NAD+ => 2-Octaprenyl-3-methyl-5-hydroxy-6-methoxy-1,4-benzoquinol + 2 ADP + 3 H+ + NADH + 2 phosphate  (cytosol)
   MetaNetX MNXR69587

9. 3-Dimethylubiquinonol 3-methyltransferase, EC 2.1.1.64
   2-Octaprenyl-3-methyl-5-hydroxy-6-methoxy-1,4-benzoquinol + S-Adenosyl-L-methionine => S-Adenosyl-L-homocysteine + H+ + Ubiquinol-8  (cytosol)
   MetaNetX MNXR1632

10. S-adenosylmethione:2-demthylmenaquinone methyltransferase (menaquinone 7), reversed, EC 2.1.1.163
   S-Adenosyl-L-homocysteine + H+ + Menaquinone 7 => 2-Demethylmenaquinone 7 + S-Adenosyl-L-methionine  (cytosol)
   MetaNetX MNXR81103

11. 1,4-dihydroxy-2-naphthoate polyprenyltransferase, EC 2.5.1.74
   2-Demethylmenaquinone 7 + CO2 + NADH + Diphosphate => 1,4-Dihydroxy-2-naphthoate + all-trans-Heptaprenyl diphosphate + NAD+  (cytosol)
   MetaNetX MNXR79883

12. 1,4-dihydroxy-2-naphthoate octaprenyltransferase, EC 2.5.1.74
   1,4-Dihydroxy-2-naphthoate + H+ + all-trans-Octaprenyl diphosphate => 2-Demethylmenaquinol 8 + CO2 + Diphosphate  (cytosol)
   MetaNetX MNXR55224

13. S-adenosylmethione:2-demthylmenaquinone methyltransferase (menaquinone 8)
   2-Demethylmenaquinone 8 + S-Adenosyl-L-methionine => S-Adenosyl-L-homocysteine + H+ + Menaquinone 8  (cytosol)

14. 2 succinyl 6 hydroxy 2 4 cyclohexadiene 1 carboxylate synthase, EC 4.2.99.20, 2.2.1.9
   2-Oxoglutarate + H+ + Isochorismate <=> 2-Succinyl-6-hydroxy-2,4-cyclohexadiene-1-carboxylate + CO2 + Pyruvate  (cytosol)
   MetaNetX MNXR27537

15. O-succinylbenzoate-CoA synthase, EC 4.2.1.-
   2-Succinyl-6-hydroxy-2,4-cyclohexadiene-1-carboxylate => H2O + o-Succinylbenzoate  (cytosol)
   MetaNetX MNXR4945

16. o-succinylbenzoate-CoA ligase, EC 6.2.1.26
   ATP + CoA + o-Succinylbenzoate => AMP + Diphosphate + O-Succinylbenzoyl-CoA  (cytosol)
   MetaNetX MNXR4944

17. naphthoate synthase, EC 4.1.3.36
   O-Succinylbenzoyl-CoA => CoA + 1,4-Dihydroxy-2-naphthoate  (cytosol)
   MetaNetX MNXR3857

18. isochorismate synthase, EC 5.4.99.6
   chorismate <=> Isochorismate  (cytosol)
   MetaNetX MNXR3070

Subsystem: Ubiquinone and other terpenoid-quinone biosynthesis